beta-Alanine metabolism in Coriobacterium glomerans (strain ATCC 49209 / DSM 20642 / JCM 10262 / PW2)
Subsystem of Path2Models BMID000000140448, a genome-scale metabolic model of Coriobacterium glomerans (strain ATCC 49209 / DSM 20642 / JCM 10262 / PW2). It holds 3 reactions and 5 genes.
The model assigns no subsystems; reactions are grouped by the KEGG pathway of their KEGG reaction, so a group may be only a fragment of its pathway. Arrows are two-way because the pipeline did not curate directions.

1. (R)-Pantoate:beta-alanine ligase (AMP-forming), EC 6.3.2.1
   H(+) + diphosphate(3-) + AMP + (R)-pantothenate <-> beta-alanine zwitterion + ATP + (R)-pantoate  (intracellular)
   Genes: Corgl_0846 or MetaCyc_GH6A_869_MONOMER

2. L-aspartate 1-carboxy-lyase (beta-alanine-forming), EC 4.1.1.11, 4.1.1.15
   H(+) + L-aspartate(1-) <-> CO(2) + beta-alanine zwitterion  (intracellular)
   Genes: Corgl_0847 or MetaCyc_GH6A_870_MONOMER

3. S-adenosylmethioninamine:spermidine 3-aminopropyltransferase, EC 2.5.1.16, 2.5.1.22
   H(+) + 5'-S-methyl-5'-thioadenosine + spermine(4+) <-> spermidine(3+) + S-adenosylmethioninaminium  (intracellular)
   Genes: MetaCyc_GH6A_610_MONOMER